Alcanivorax-pacificus (paromita98/RECONSTRUCTION-OF-GENOME-SCALE-METABOLIC-MODEL): fatty acid biosynthesis initiation (type I)
Organism: Isoalcanivorax pacificus
35 reactions and 18 genes.

1. Acetyl-CoA:carbon-dioxide ligase (ADP-forming) (rxn00533_c0), EC 6.4.1.2
   ATP + H2CO3 + Acetyl-CoA -> Phosphate + H+ + ADP + Malonyl-CoA  (cytosol)
   Genes: NZ_CP004387_1_1837628_1838485 and (NZ_CP004387_1_1926837_1925233 or NZ_CP004387_1_2286359_2287972 or NZ_CP004387_1_2725155_2724211)
   KEGG R00742; MetaNetX MNXR95219

2. Malonyl-CoA:[acyl-carrier-protein] S-malonyltransferase (rxn05465_c0), EC 2.3.1.86
   Malonyl-CoA + ACP -> CoA + Malonyl-acyl-carrierprotein-  (cytosol)
   Genes: NZ_CP004387_1_1498145_1499656 or NZ_CP004387_1_2578796_2577306 or NZ_CP004387_1_4140380_4138749
   KEGG R01626; MetaNetX MNXR101421

3. Octanoyl-[acyl-carrier protein]:malonyl-[acyl-carrier-protein] C-acyltransferase (decarboxylating) (rxn05343_c0), EC 2.3.1.86
   H+ + Octanoyl-ACP + Malonyl-acyl-carrierprotein- -> CO2 + 3-oxodecanoyl-acp + ACP  (cytosol)
   Genes: NZ_CP004387_1_1498145_1499656 or NZ_CP004387_1_1880070_1881305 or NZ_CP004387_1_2578796_2577306 or NZ_CP004387_1_2795694_2796902 or NZ_CP004387_1_4140380_4138749
   KEGG R04960; MetaNetX MNXR109251

4. (3R)-3-Hydroxydecanoyl-[acyl-carrier-protein]:NADP+ oxidoreductase (rxn05338_c0), EC 2.3.1.86
   H+ + NADPH + 3-oxodecanoyl-acp -> NADP + (R)-3-Hydroxydecanoyl-[acyl-carrier protein]  (cytosol)
   Genes: NZ_CP004387_1_1498145_1499656 or NZ_CP004387_1_1878722_1879459 or NZ_CP004387_1_2578796_2577306 or NZ_CP004387_1_4140380_4138749
   KEGG R04534; MetaNetX MNXR94941

5. (3R)-3-Hydroxybutanoyl-[acyl-carrier-protein] hydro-lyase (rxn05333_c0), EC 2.3.1.86
   (R)-3-Hydroxydecanoyl-[acyl-carrier protein] <-> H2O + (2E)-Decenoyl-[acp]  (cytosol)
   Genes: NZ_CP004387_1_1498145_1499656 or NZ_CP004387_1_2578796_2577306 or NZ_CP004387_1_2736362_2735931 or NZ_CP004387_1_2795094_2795603 or NZ_CP004387_1_4140380_4138749
   KEGG R04535; MetaNetX MNXR94876

6. Decanoyl-[acyl-carrier protein]:malonyl-CoA C-acyltransferase(decarboxylating, oxoacyl- and enoyl-reducing) (rxn05327_c0), EC 2.3.1.86
   H+ + NADH + (2E)-Decenoyl-[acp] -> NAD + Decanoyl-ACP  (cytosol)
   Genes: NZ_CP004387_1_1498145_1499656 or NZ_CP004387_1_2188191_2188967 or NZ_CP004387_1_2578796_2577306 or NZ_CP004387_1_4140380_4138749
   KEGG R04961; MetaNetX MNXR109252

7. Decanoyl-[acyl-carrier protein]:malonyl-[acyl-carrier-protein] C-acyltransferase (decarboxylating) (rxn05348_c0), EC 2.3.1.86
   H+ + Decanoyl-ACP + Malonyl-acyl-carrierprotein- -> CO2 + 3-oxododecanoyl-acp + ACP  (cytosol)
   Genes: NZ_CP004387_1_1498145_1499656 or NZ_CP004387_1_1880070_1881305 or NZ_CP004387_1_2578796_2577306 or NZ_CP004387_1_2795694_2796902 or NZ_CP004387_1_4140380_4138749
   KEGG R04963; MetaNetX MNXR109254

8. (3R)-3-Hydroxydodecanoyl-[acyl-carrier-protein]:NADP+ oxidoreductase (rxn05340_c0), EC 2.3.1.86
   NADP + D-3-Hydroxydodecanoyl-[acp] <-> H+ + NADPH + 3-oxododecanoyl-acp  (cytosol)
   Genes: NZ_CP004387_1_1498145_1499656 or NZ_CP004387_1_1878722_1879459 or NZ_CP004387_1_2578796_2577306 or NZ_CP004387_1_4140380_4138749
   KEGG R04964; MetaNetX MNXR94942

9. acetyl-CoA:[acyl-carrier-protein] S-acetyltransferase (rxn05349_c0), EC 2.3.1.38
   Acetyl-CoA + ACP <-> CoA + Acetyl-ACP  (cytosol)
   Genes: (NZ_CP004387_1_1159617_1162766 or NZ_CP004387_1_1174996_1180008 or NZ_CP004387_1_1179253_1184508) and (NZ_CP004387_1_1170067_1177032 or NZ_CP004387_1_1184903_1192474)
   KEGG R01624; MetaNetX MNXR95376

10. Acyl-[acyl-carrier-protein]:malonyl-[acyl-carrier-protein] C-acyltransferase (decarboxylating) (rxn05347_c0), EC 2.3.1.86
   H+ + Malonyl-acyl-carrierprotein- + Acetyl-ACP -> CO2 + Acetoacetyl-ACP + ACP  (cytosol)
   Genes: NZ_CP004387_1_1498145_1499656 or NZ_CP004387_1_1880070_1881305 or NZ_CP004387_1_2578796_2577306 or NZ_CP004387_1_2795694_2796902 or NZ_CP004387_1_4140380_4138749
   KEGG R04355; MetaNetX MNXR100912

11. (3R)-3-Hydroxybutanoyl-[acyl-carrier protein]:NADP+ oxidoreductase (rxn05339_c0), EC 2.3.1.86
   NADP + (R)-3-Hydroxybutanoyl-[acyl-carrier protein] <-> H+ + NADPH + Acetoacetyl-ACP  (cytosol)
   Genes: NZ_CP004387_1_1498145_1499656 or NZ_CP004387_1_1878722_1879459 or NZ_CP004387_1_2578796_2577306 or NZ_CP004387_1_4140380_4138749
   KEGG R04533; MetaNetX MNXR94951

12. Decanoyl-[acyl-carrier protein]:malonyl-CoA C-acyltransferase(decarboxylating, oxoacyl- and enoyl-reducing and thioester-hydrolysing) (rxn05356_c0), EC 2.3.1.86, 2.3.1.85
   H+ + NADPH + (2E)-Decenoyl-[acp] -> NADP + Decanoyl-ACP  (cytosol)
   Genes: NZ_CP004387_1_1498145_1499656 or NZ_CP004387_1_2188191_2188967 or NZ_CP004387_1_2578796_2577306 or NZ_CP004387_1_4140380_4138749
   KEGG R04962; MetaNetX MNXR109253

13. Tetradecanoyl-[acyl-carrier protein]:malonyl-[acyl-carrier-protein] C-acyltransferase (decarboxylating) (rxn05344_c0), EC 2.3.1.86
   H+ + Myristoyl-ACP + Malonyl-acyl-carrierprotein- -> CO2 + 3-oxohexadecanoyl-acp + ACP  (cytosol)
   Genes: NZ_CP004387_1_1498145_1499656 or NZ_CP004387_1_1880070_1881305 or NZ_CP004387_1_2578796_2577306 or NZ_CP004387_1_2795694_2796902 or NZ_CP004387_1_4140380_4138749
   KEGG R04968; MetaNetX MNXR109257

14. (3R)-3-Hydroxypalmitoyl-[acyl-carrier-protein]:NADP+ oxidoreductase (rxn05336_c0), EC 2.3.1.86
   NADP + R-3-hydroxypalmitoyl-acyl-carrierprotein- <-> H+ + NADPH + 3-oxohexadecanoyl-acp  (cytosol)
   Genes: NZ_CP004387_1_1498145_1499656 or NZ_CP004387_1_1878722_1879459 or NZ_CP004387_1_2578796_2577306 or NZ_CP004387_1_4140380_4138749
   KEGG R04543; MetaNetX MNXR94946

15. dodecanoyl-[acyl-carrier-protein]:malonyl-[acyl-carrier-protein] C-acyltransferase (decarboxylating) (rxn05345_c0), EC 2.3.1.86
   H+ + Dodecanoyl-ACP + Malonyl-acyl-carrierprotein- -> CO2 + 3-oxotetradecanoyl-acp + ACP  (cytosol)
   Genes: NZ_CP004387_1_1498145_1499656 or NZ_CP004387_1_1880070_1881305 or NZ_CP004387_1_2578796_2577306 or NZ_CP004387_1_2795694_2796902 or NZ_CP004387_1_4140380_4138749
   KEGG R04726; MetaNetX MNXR109082

16. (3R)-3-Hydroxytetradecanoyl-[acyl-carrier-protein]:NADP+ oxidoreductase (rxn05342_c0), EC 2.3.1.86
   NADP + HMA <-> H+ + NADPH + 3-oxotetradecanoyl-acp  (cytosol)
   Genes: NZ_CP004387_1_1498145_1499656 or NZ_CP004387_1_1878722_1879459 or NZ_CP004387_1_2578796_2577306 or NZ_CP004387_1_4140380_4138749
   KEGG R04566; MetaNetX MNXR94944

17. butyryl-[acyl-carrier protein]:malonyl-[acyl-carrier-protein] C-acyltransferase (decarboxylating) (rxn05346_c0), EC 2.3.1.86
   H+ + Butyryl-ACP + Malonyl-acyl-carrierprotein- -> CO2 + 3-Oxohexanoyl-[acp] + ACP  (cytosol)
   Genes: NZ_CP004387_1_1498145_1499656 or NZ_CP004387_1_1880070_1881305 or NZ_CP004387_1_2578796_2577306 or NZ_CP004387_1_2795694_2796902 or NZ_CP004387_1_4140380_4138749
   KEGG R04952; MetaNetX MNXR109245

18. (3R)-3-Hydroxyhexanoyl-[acyl-carrier-protein]:NADP+ oxidoreductase (rxn05337_c0), EC 2.3.1.86
   NADP + D-3-Hydroxyhexanoyl-[acp] <-> H+ + NADPH + 3-Oxohexanoyl-[acp]  (cytosol)
   Genes: NZ_CP004387_1_1498145_1499656 or NZ_CP004387_1_1878722_1879459 or NZ_CP004387_1_2578796_2577306 or NZ_CP004387_1_4140380_4138749
   KEGG R04953; MetaNetX MNXR94952

19. hexanoyl-[acyl-carrier protein]:malonyl-[acyl-carrier-protein] C-acyltransferase (decarboxylating) (rxn05350_c0), EC 2.3.1.86
   H+ + Hexanoyl-ACP + Malonyl-acyl-carrierprotein- -> CO2 + 3-oxooctanoyl-acp + ACP  (cytosol)
   Genes: NZ_CP004387_1_1498145_1499656 or NZ_CP004387_1_1880070_1881305 or NZ_CP004387_1_2578796_2577306 or NZ_CP004387_1_2795694_2796902 or NZ_CP004387_1_4140380_4138749
   KEGG R04957; MetaNetX MNXR109248

20. (3R)-3-Hydroxyoctanoyl-[acyl-carrier-protein]:NADP+ oxidoreductase (rxn05341_c0), EC 2.3.1.86
   NADP + (R)-3-Hydroxyoctanoyl-[acyl-carrier protein] <-> H+ + NADPH + 3-oxooctanoyl-acp  (cytosol)
   Genes: NZ_CP004387_1_1498145_1499656 or NZ_CP004387_1_1878722_1879459 or NZ_CP004387_1_2578796_2577306 or NZ_CP004387_1_4140380_4138749
   KEGG R04536; MetaNetX MNXR94953

21. Butyryl-[acyl-carrier protein]:malonyl-CoA C-acyltransferase(decarboxylating, oxoacyl- and enoyl-reducing) (rxn05322_c0), EC 2.3.1.86
   H+ + NADH + But-2-enoyl-[acyl-carrier protein] -> NAD + Butyryl-ACP  (cytosol)
   Genes: NZ_CP004387_1_1498145_1499656 or NZ_CP004387_1_2188191_2188967 or NZ_CP004387_1_2578796_2577306 or NZ_CP004387_1_4140380_4138749
   KEGG R04429; MetaNetX MNXR108883

22. Dodecanoyl-[acyl-carrier protein]:malonyl-CoA C-acyltransferase(decarboxylating, oxoacyl- and enoyl-reducing) (rxn05324_c0), EC 2.3.1.86
   H+ + NADH + (2E)-Dodecenoyl-[acp] -> NAD + Dodecanoyl-ACP  (cytosol)
   Genes: NZ_CP004387_1_1498145_1499656 or NZ_CP004387_1_2188191_2188967 or NZ_CP004387_1_2578796_2577306 or NZ_CP004387_1_4140380_4138749
   KEGG R04724; MetaNetX MNXR109080

23. (3R)-3-Hydroxybutanoyl-[acyl-carrier-protein] hydro-lyase (rxn05330_c0), EC 2.3.1.86
   D-3-Hydroxyhexanoyl-[acp] <-> H2O + (2E)-Hexenoyl-[acp]  (cytosol)
   Genes: NZ_CP004387_1_1498145_1499656 or NZ_CP004387_1_2578796_2577306 or NZ_CP004387_1_2736362_2735931 or NZ_CP004387_1_2795094_2795603 or NZ_CP004387_1_4140380_4138749
   KEGG R04954; MetaNetX MNXR94887

24. Hexanoyl-[acyl-carrier protein]:malonyl-CoA C-acyltransferase(decarboxylating, oxoacyl- and enoyl-reducing) (rxn05326_c0), EC 2.3.1.86
   H+ + NADH + (2E)-Hexenoyl-[acp] -> NAD + Hexanoyl-ACP  (cytosol)
   Genes: NZ_CP004387_1_1498145_1499656 or NZ_CP004387_1_2188191_2188967 or NZ_CP004387_1_2578796_2577306 or NZ_CP004387_1_4140380_4138749
   KEGG R04955; MetaNetX MNXR109246

25. Hexanoyl-[acyl-carrier protein]:oxoacyl- and enoyl-reducing and thioester-hydrolysing) (rxn05357_c0), EC 2.3.1.86, 2.3.1.85
   H+ + NADPH + (2E)-Hexenoyl-[acp] -> NADP + Hexanoyl-ACP  (cytosol)
   Genes: NZ_CP004387_1_1498145_1499656 or NZ_CP004387_1_2188191_2188967 or NZ_CP004387_1_2578796_2577306 or NZ_CP004387_1_4140380_4138749
   KEGG R04956; MetaNetX MNXR109247

26. (3R)-3-Hydroxypalmitoyl-[acyl-carrier-protein] hydro-lyase (rxn05332_c0), EC 2.3.1.86
   R-3-hydroxypalmitoyl-acyl-carrierprotein- <-> H2O + (2E)-Hexadecenoyl-[acp]  (cytosol)
   Genes: NZ_CP004387_1_1498145_1499656 or NZ_CP004387_1_2578796_2577306 or NZ_CP004387_1_2736362_2735931 or NZ_CP004387_1_2795094_2795603 or NZ_CP004387_1_4140380_4138749
   KEGG R04544; MetaNetX MNXR94881

27. Hexadecanoyl-[acyl-carrier protein]:malonyl-CoA C-acyltransferase(decarboxylating, oxoacyl- and enoyl-reducing) (rxn05328_c0), EC 2.3.1.86
   H+ + NADH + (2E)-Hexadecenoyl-[acp] -> NAD + hexadecanoyl-acp  (cytosol)
   Genes: NZ_CP004387_1_1498145_1499656 or NZ_CP004387_1_2188191_2188967 or NZ_CP004387_1_2578796_2577306 or NZ_CP004387_1_4140380_4138749
   KEGG R04969; MetaNetX MNXR109258

28. Hexadecanoyl-[acyl-carrier protein:malonyl-CoA C-acyltransferase(decarboxylating, oxoacyl- and enoyl-reducing and thioester-hydrolysing) (rxn05354_c0), EC 2.3.1.86, 2.3.1.85
   H+ + NADPH + (2E)-Hexadecenoyl-[acp] -> NADP + hexadecanoyl-acp  (cytosol)
   Genes: NZ_CP004387_1_1498145_1499656 or NZ_CP004387_1_2188191_2188967 or NZ_CP004387_1_2578796_2577306 or NZ_CP004387_1_4140380_4138749
   KEGG R04970; MetaNetX MNXR109259

29. (3R)-3-Hydroxybutanoyl-[acyl-carrier-protein] hydro-lyase (rxn05334_c0), EC 2.3.1.86
   (R)-3-Hydroxyoctanoyl-[acyl-carrier protein] -> H2O + (2E)-Octenoyl-[acp]  (cytosol)
   Genes: NZ_CP004387_1_1498145_1499656 or NZ_CP004387_1_2578796_2577306 or NZ_CP004387_1_2736362_2735931 or NZ_CP004387_1_2795094_2795603 or NZ_CP004387_1_4140380_4138749
   KEGG R04537; MetaNetX MNXR94888

30. Octanoyl-[acyl-carrier protein]:malonyl-CoA C-acyltransferase(decarboxylating, oxoacyl- and enoyl-reducing) (rxn05325_c0), EC 2.3.1.86
   H+ + NADH + (2E)-Octenoyl-[acp] -> NAD + Octanoyl-ACP  (cytosol)
   Genes: NZ_CP004387_1_1498145_1499656 or NZ_CP004387_1_2188191_2188967 or NZ_CP004387_1_2578796_2577306 or NZ_CP004387_1_4140380_4138749
   KEGG R04958; MetaNetX MNXR109249

31. Octanoyl-[acyl-carrier protein]:malonyl-CoA C-acyltransferase(decarboxylating, oxoacyl- and enoyl-reducing and thioester-hydrolysing) (rxn05352_c0), EC 2.3.1.86, 2.3.1.85
   H+ + NADPH + (2E)-Octenoyl-[acp] -> NADP + Octanoyl-ACP  (cytosol)
   Genes: NZ_CP004387_1_1498145_1499656 or NZ_CP004387_1_2188191_2188967 or NZ_CP004387_1_2578796_2577306 or NZ_CP004387_1_4140380_4138749
   KEGG R04959; MetaNetX MNXR109250

32. (3R)-3-Hydroxypalmitoyl-[acyl-carrier-protein] hydro-lyase (rxn05335_c0), EC 2.3.1.86
   HMA <-> H2O + (2E)-Tetradecenoyl-[acp]  (cytosol)
   Genes: NZ_CP004387_1_1498145_1499656 or NZ_CP004387_1_2578796_2577306 or NZ_CP004387_1_2736362_2735931 or NZ_CP004387_1_2795094_2795603 or NZ_CP004387_1_4140380_4138749
   KEGG R04568; MetaNetX MNXR94879

33. Tetradecanoyl-[acyl-carrier protein]:malonyl-CoA C-acyltransferase(decarboxylating, oxoacyl- and enoyl-reducing) (rxn05323_c0), EC 2.3.1.86
   H+ + NADH + (2E)-Tetradecenoyl-[acp] -> NAD + Myristoyl-ACP  (cytosol)
   Genes: NZ_CP004387_1_1498145_1499656 or NZ_CP004387_1_2188191_2188967 or NZ_CP004387_1_2578796_2577306 or NZ_CP004387_1_4140380_4138749
   KEGG R04966; MetaNetX MNXR109255

34. Tetradecanoyl-[acyl-carrier protein]:malonyl-CoA C-acyltransferase(decarboxylating, oxoacyl- and enoyl-reducing and thioester-hydrolysing) (rxn05351_c0), EC 2.3.1.86, 2.3.1.85
   H+ + NADPH + (2E)-Tetradecenoyl-[acp] -> NADP + Myristoyl-ACP  (cytosol)
   Genes: NZ_CP004387_1_1498145_1499656 or NZ_CP004387_1_2188191_2188967 or NZ_CP004387_1_2578796_2577306 or NZ_CP004387_1_4140380_4138749
   KEGG R04967; MetaNetX MNXR109256

35. Dodecanoyl-[acyl-carrier protein]: malonyl-CoA C-acyltransferase(decarboxylating, oxoacyl- and enoyl-reducing and thioester-hydrolysing) (rxn05355_c0), EC 2.3.1.86, 2.3.1.85
   H+ + NADPH + (2E)-Dodecenoyl-[acp] -> NADP + Dodecanoyl-ACP  (cytosol)
   Genes: NZ_CP004387_1_1498145_1499656 or NZ_CP004387_1_2188191_2188967 or NZ_CP004387_1_2578796_2577306 or NZ_CP004387_1_4140380_4138749
   KEGG R04725; MetaNetX MNXR109081